SRR9206346.asm1 (Gibbons-Lab/2021_microbiome_course_data): Aromatic Compound degradation
Organism: an organism or community that the file does not name
5 reactions and 2 genes.
The model file names no subsystems; reactions are grouped by the subsystem or pathway that their identifiers have in BiGG, VMH, KEGG or MetaCyc, so a group may be only a fragment of its pathway.

reaction | equation | compartment | EC | gene rule | PMID
Benzoate CoA ligase | ATP + Benzoate + CoA + 4 H+ -> AMP + Benzoyl-CoA + Diphosphate | cytosol | 6.2.1.25 | k141_24_173 | -
Benzoylsuccinyl-CoA thiolase | CoA + 4 H+ + O-Succinylbenzoyl-CoA <-> Benzoyl-CoA + Succinyl-CoA | cytosol | - | - | -
Succinyl:benzoate CoA transferase | Benzoate + 4 H+ + Succinyl-CoA <-> Benzoyl-CoA + Succinate | cytosol | - | k141_52_4 | -
Succinyl:4-hydroxybenzoate CoA transferase | 4-Hydroxybenzoate + Succinyl-CoA <-> 4 hydroxybenoyl CoA + Succinate | cytosol | - | k141_52_4 | -
4-hydroxybenzoate--coenzyme A ligase | 4-Hydroxybenzoate + ATP + CoA -> 4 hydroxybenoyl CoA + AMP + Diphosphate | cytosol | 6.2.1.27 | k141_24_173 | -

Genes: k141_24_173, k141_52_4